One subsystem of C_acetobutylicum (DriesClose/Validation-PaRMMoSaHN), a genome-scale metabolic model of an organism or community that the file does not name: 4 reactions and 3 genes.

- H+ + Tartronate semialdehyde + NADH → NAD + Glycerate in the cytosol. (R)-Glycerate:NAD+ oxidoreductase (EC 1.1.1.60), encoded by BCPNCO_17085.
- ATP + Glycerate → H+ + ADP + 2-Phospho-D-glycerate in the cytosol. ATP:(R)-glycerate 2-phosphotransferase (EC 2.7.1.31), encoded by BCPNCO_14495.
- H+ + Tartronate semialdehyde + NADPH → NADP + Glycerate in the cytosol. (R)-Glycerate:NADP+ oxidoreductase (EC 1.1.1.60), encoded by BCPNCO_17085.
- D-Mucic acid → H2O + 5-Dehydro-4-deoxy-D-glucarate in the cytosol. galactarate hydro-lyase (5-dehydro-4-deoxy-D-glucarate-forming) (EC 4.2.1.42), encoded by BCPNCO_03730.

Subsystem: D-galactarate degradation I